Pathway: Galactose metabolism - Bacillus sp. NSP9.1
KEGG pathway banp00052
Organism: Bacillus sp. NSP9.1 (Prokaryotes > Bacteria > Bacilli > Bacillus)
Genes are placed on KEGG's reference pathway by orthology. The organism may not use every step.
Only part of this genome's gene assignments is listed here.
Class: Metabolism > Carbohydrate metabolism

Reactions
- UDP-alpha-D-galactose <=> UDP-glucose. UDP-glucose <=> UDP-alpha-D-galactose (R00291, EC 5.1.3.2). Catalysed by UDP-glucose 4-epimerase: galE (M654_001000), galE (M654_002220).
- D-Galactonate => 2-Dehydro-3-deoxy-D-galactonate. D-Galactonate <=> 2-Dehydro-3-deoxy-D-galactonate + H2O (R03033, EC 4.2.1.6). Catalysed by galactonate dehydratase: dgoD (M654_002085).
- D-Tagatose 6-phosphate <=> D-Tagatose 1,6-bisphosphate. D-Tagatose 6-phosphate + ATP <=> D-Tagatose 1,6-bisphosphate + ADP (R03236, EC 2.7.1.11). Catalysed by 6-phosphofructokinase 1: pfkA (M654_017880).
- D-Tagatose 6-phosphate <=> D-Tagatose 1,6-bisphosphate. CTP + D-Tagatose 6-phosphate <=> CDP + D-Tagatose 1,6-bisphosphate (R03237, EC 2.7.1.11). Catalysed by 6-phosphofructokinase 1: pfkA.
- D-Tagatose 6-phosphate <=> D-Tagatose 1,6-bisphosphate. UTP + D-Tagatose 6-phosphate <=> UDP + D-Tagatose 1,6-bisphosphate (R03238, EC 2.7.1.11). Catalysed by 6-phosphofructokinase 1: pfkA.
- D-Tagatose 6-phosphate <=> D-Tagatose 1,6-bisphosphate. ITP + D-Tagatose 6-phosphate <=> IDP + D-Tagatose 1,6-bisphosphate (R03239, EC 2.7.1.11). Catalysed by 6-phosphofructokinase 1: pfkA.
